PWY1ZNC-1 in Phycisphaera mikurensis
Subsystem of Phycisphaera-mikurensis (paromita98/RECONSTRUCTION-OF-GENOME-SCALE-METABOLIC-MODEL), a genome-scale metabolic model of Phycisphaera mikurensis. It holds 7 reactions and 3 genes.

reaction | equation | compartment | EC | gene rule | PMID
ATP:sulfate adenylyltransferase | ATP + Sulfate ⇌ PPi + APS | cytosol | 2.7.7.4 | NC_017080_1_2889712_2888438 and NC_017080_1_2890809_2889919 | -
ATP:adenylylsulfate 3'-phosphotransferase | ATP + APS → H+ + ADP + 3-phosphoadenylylsulfate | cytosol | 2.7.1.25 | - | -
adenosine 3',5'-bisphosphate,sulfite:oxidized-thioredoxin oxidoreductase (3'-phosphoadenosine-5'-phosphosulfate -forming) | 3-phosphoadenylylsulfate + trdrd → H+ + Adenosine 3-5-bisphosphate + Sulfite + trdox | cytosol | 1.8.4.8 | NC_017080_1_2505166_2505855 | -
sulphite reductase | 6 H+ + Sulfite + 6 Reducedferredoxin → 3 H2O + H2S + 6 Oxidizedferredoxin | cytosol | 1.8.7.1 | - | -
phosphoadenylyl-sulfate reductase (glutaredoxin) | 3-phosphoadenylylsulfate + glutaredoxin (reduced) → H+ + Adenosine 3-5-bisphosphate + Sulfite + glutaredoxin (oxidized) | cytosol | 1.8.4.8 | NC_017080_1_2505166_2505855 | -
ATP:selenate adenylyltransferase | ATP + Selenate → H+ + PPi + Adenylylselenate | cytosol | 2.7.7.4 | NC_017080_1_2889712_2888438 and NC_017080_1_2890809_2889919 | -
ATP:adenylylsulfate 3'-phosphotransferase | ATP + Adenylylselenate → H+ + ADP + 3'-Phosphoadenylylselenate | cytosol | 2.7.1.25 | - | -

Genes: NC_017080_1_2889712_2888438, NC_017080_1_2890809_2889919, NC_017080_1_2505166_2505855